Pathway: O-Antigen nucleotide sugar biosynthesis - Bacillus cereus Q1
KEGG pathway bcq00541
Organism: Bacillus cereus Q1 (Prokaryotes > Bacteria > Bacilli > Bacillus)
Genes are placed on KEGG's reference pathway by orthology. The organism may not use every step.
Class: Metabolism > Glycan biosynthesis and metabolism

The O-antigen is a repetitive glycan polymer with a repeat unit of two to six sugar residues, and comprises the outermost and immunogenic domain of the lipopolysaccharide (map00540). Most of the sugar residues are derived from nucleotide sugars and the genes for their biosynthesis seem to be well conserved among Gram-negative bacterial species. They include UDP-sugars synthesized from Glc-1P via UDP-Glc or from GlcNAc-1P via UDP-GlcNAc, GDP-sugars synthesized from Fru-6P via GDP-Man, and dTDP-sugars and CDP-sugars synthesized from Glc-1P via dTDP-Glc and CDP-Glc, respectively. CMP-sugars are also synthesized from UDP-GlcNAc. The O-antigen nucleotide sugar biosynthesis genes often form gene clusters with glycosyltransferase genes and other processing genes such as for translocation and polymerization.

dTDP-L-Rha biosynthesis, Glc-1P => dTDP-L-Rha (module M00793, complete in this genome):
(1) D-Glucose 1-phosphate => dTDP-glucose. dTTP + D-Glucose 1-phosphate <=> Diphosphate + dTDP-glucose (R02328, EC 2.7.7.24). Catalysed by glucose-1-phosphate thymidylyltransferase: rfbA (BCQ_1280).
(2) dTDP-glucose => dTDP-4-oxo-6-deoxy-D-glucose. dTDP-glucose <=> dTDP-4-oxo-6-deoxy-D-glucose + H2O (R06513, EC 4.2.1.46). Catalysed by dTDP-glucose 4,6-dehydratase: rfbB (BCQ_1282).
(3) dTDP-4-oxo-6-deoxy-D-glucose <=> dTDP-4-dehydro-beta-L-rhamnose (R06514, EC 5.1.3.13). Catalysed by dTDP-4-dehydrorhamnose 3,5-epimerase: rfbC (BCQ_1281).
(4) dTDP-4-dehydro-beta-L-rhamnose => dTDP-L-rhamnose. dTDP-L-rhamnose + NADP+ <=> dTDP-4-dehydro-beta-L-rhamnose + NADPH + H+ (R02777, EC 1.1.1.133). Catalysed by dTDP-4-dehydrorhamnose reductase: rfbD (BCQ_1283).

UDP-XylNAc biosynthesis, UDP-GlcNAc => UDP-XylNAc (module M01005, complete in this genome):
(1) UDP-N-acetyl-alpha-D-glucosamine => UDP-N-acetyl-2-amino-2-deoxy-D-glucuronate. UDP-N-acetyl-alpha-D-glucosamine + 2 NAD+ + H2O <=> UDP-N-acetyl-2-amino-2-deoxy-D-glucuronate + 2 NADH + 2 H+ (R00421, EC 1.1.1.136). Catalysed by UDP-N-acetyl-D-glucosamine dehydrogenase: BCQ_0534.
(2) UDP-N-acetyl-2-amino-2-deoxy-D-glucuronate => UDP-N-acetyl-alpha-D-xylosamine. UDP-N-acetyl-2-amino-2-deoxy-D-glucuronate <=> UDP-N-acetyl-alpha-D-xylosamine + CO2 (R13350, EC 4.1.1.128). Catalysed by UDP-N-acetyl-alpha-D-glucosaminuronate decarboxylase: galE (BCQ_0535).

CDP-Abe biosynthesis, Glc-1P => CDP-Abe (module M01030, partly present):
(1) D-Glucose 1-phosphate <=> CDP-glucose. CTP + D-Glucose 1-phosphate <=> Diphosphate + CDP-glucose (R00956, EC 2.7.7.33). Catalysed by glucose-1-phosphate cytidylyltransferase: rfbF (BCQ_3171).
(2) CDP-glucose => CDP-4-dehydro-6-deoxy-D-glucose. CDP-glucose <=> CDP-4-dehydro-6-deoxy-D-glucose + H2O (R02426, EC 4.2.1.45). Catalysed by CDP-glucose 4,6-dehydratase: rfbG (BCQ_3172).
(3) CDP-4-dehydro-6-deoxy-D-glucose => CDP-4-dehydro-3,6-dideoxy-D-glucose. Reaction R03391 or R03392. No gene is listed for this step.
(4) CDP-4-dehydro-3,6-dideoxy-D-glucose => CDP-abequose. Reaction R08711. No gene is listed for this step.

Further reactions:
UDP-glucose => UDP-glucuronate. UDP-glucose + H2O + 2 NAD+ <=> UDP-glucuronate + 2 NADH + 2 H+ (R00286, EC 1.1.1.22). Catalysed by UDPglucose 6-dehydrogenase: ugd (BCQ_5022).
dTDP-4-amino-4,6-dideoxy-D-glucose => dTDP-4-acetamido-4,6-dideoxy-D-glucose. Acetyl-CoA + dTDP-4-amino-4,6-dideoxy-D-glucose <=> CoA + dTDP-4-acetamido-4,6-dideoxy-D-glucose (R10174, EC 2.3.1.209). Catalysed by dTDP-4-amino-4,6-dideoxy-D-glucose acyltransferase: vioB (BCQ_1935).
UDP-N-acetyl-alpha-D-glucosamine <=> UDP-N-acetyl-D-mannosamine (R00420, EC 5.1.3.14). Catalysed by UDP-N-acetylglucosamine 2-epimerase (non-hydrolysing): mnaA (BCQ_5021).
D-Mannose 1-phosphate <=> GDP-mannose. GTP + D-Mannose 1-phosphate <=> Diphosphate + GDP-mannose (R00885, EC 2.7.7.13). Catalysed by mannose-1-phosphate guanylyltransferase: BCQ_5106; mannose-1-phosphate guanylyltransferase / phosphomannomutase: BCQ_4052.
D-Glucose 1-phosphate <=> UDP-glucose. UTP + D-Glucose 1-phosphate <=> Diphosphate + UDP-glucose (R00289, EC 2.7.7.9). Catalysed by UTP--glucose-1-phosphate uridylyltransferase: gtaB (BCQ_4740), gtaB (BCQ_5112).
N-Acetyl-alpha-D-glucosamine 1-phosphate => UDP-N-acetyl-alpha-D-glucosamine. UTP + N-Acetyl-alpha-D-glucosamine 1-phosphate <=> Diphosphate + UDP-N-acetyl-alpha-D-glucosamine (R00416, EC 2.7.7.23). Catalysed by bifunctional UDP-N-acetylglucosamine pyrophosphorylase / glucosamine-1-phosphate N-acetyltransferase: gcaD (BCQ_0056).

Compounds on the reference map, across all species:
UDP-glucose; UDP-N-acetyl-alpha-D-glucosamine; UDP-alpha-D-galactose; D-Fructose 6-phosphate; GDP-mannose; D-Glucose 1-phosphate; CMP-N-acetylneuraminate; UDP-glucuronate; UDP-N-acetyl-D-galactosamine; N-Acetylneuraminate; D-Mannose 6-phosphate; GDP-L-fucose; CDP-glucose; UDP-D-galacturonate; D-Mannose 1-phosphate; N-Acetyl-D-mannosamine; dTDP-4-dehydro-beta-L-rhamnose; dTDP-glucose; UDP-N-acetyl-D-mannosamine; CDP-4-dehydro-6-deoxy-D-glucose; GDP-4-dehydro-6-deoxy-D-mannose; CDP-abequose; UDP-L-iduronate; GDP-6-deoxy-D-talose; GDP-6-deoxy-D-mannose; dTDP-6-deoxy-beta-L-talose; dTDP-L-rhamnose; CDP-3,6-dideoxy-D-glucose; CDP-3,6-dideoxy-D-mannose; UDP-alpha-D-galactofuranose; dTDP-4-amino-4,6-dideoxy-D-glucose; CDP-4-dehydro-3,6-dideoxy-D-glucose; dTDP-4-amino-4,6-dideoxy-D-galactose; N-Acetyl-alpha-D-glucosamine 1-phosphate; UDP-N-acetyl-2-amino-2-deoxy-D-glucuronate; UDP-2-acetamido-4-dehydro-2,6-dideoxyglucose; UDP-2-acetamido-4-amino-2,4,6-trideoxy-alpha-D-glucose; dTDP-4-acetamido-4,6-dideoxy-D-glucose; UDP-N-acetyl-D-mannosaminouronate; dTDP-D-fucose; dTDP-4-oxo-6-deoxy-D-glucose; dTDP-3-oxo-6-deoxy-D-glucose; dTDP-3-amino-3,6-dideoxy-D-glucose; UDP-N-acetyl-D-galactosaminuronic acid; CDP-4-dehydro-3,6-dideoxy-D-glucose epimer; CDP-ascarylose; UDP-2,3-diacetamido-2,3-dideoxy-alpha-D-glucuronate; UDP-2,3-diacetamido-2,3-dideoxy-alpha-D-mannuronate; UDP-2-acetamido-2,6-dideoxy-beta-L-arabino-hexos-4-ulose; dTDP-3-amino-3,6-dideoxy-alpha-D-galactopyranose; dTDP-3-dehydro-6-deoxy-alpha-D-galactopyranose; UDP-4-amino-4,6-dideoxy-N-acetyl-beta-L-altrosamine; UDP-2,4-bis(acetamido)-2,4,6-trideoxy-beta-L-altropyranose; 2,4-Bis(acetamido)-2,4,6-trideoxy-beta-L-altropyranose; Pseudaminic acid; CMP-pseudaminic acid; dTDP-3-acetamido-3,6-dideoxy-alpha-D-galactopyranose; UDP-2-acetamido-3-amino-2,3-dideoxy-alpha-D-glucuronate; UDP-2-acetamido-2-deoxy-alpha-D-ribo-hex-3-uluronate; dTDP-4-acetamido-4,6-dideoxy-alpha-D-galactose; GDP-4-dehydro-3,6-dideoxy-alpha-D-mannose; GDP-beta-L-colitose; GDP-4-amino-4,6-dideoxy-alpha-D-mannose; GDP-4-acetamido-4,6-dideoxy-alpha-D-mannose; dTDP-alpha-D-fucofuranose; UDP-2-acetamido-2,6-dideoxy-beta-L-talose; UDP-2-acetamido-2,6-dideoxy-beta-L-lyxo-4-hexulose; UDP-N-acetyl-beta-L-fucosamine; UDP-2-acetamido-2-deoxy-alpha-D-galacturonamide; UDP-2,3-dideoxy-2-acetamido-3-acetamidino-alpha-D-mannuronic acid; UDP-2-acetamido-4-(D-alanylamino)-2,4,6-trideoxy-alpha-D-glucopyranose; UDP-2-acetamido-4-(D-alanylamino)-2,4,6-trideoxy-alpha-D-mannopyranose; 2-Acetamido-4-(D-alanylamino)-2,4,6-trideoxy-D-mannopyranose; 5-N-Acetyl-7-N-(D-alanyl)-legionaminic acid; CMP-5-N-acetyl-7-N-(D-alanyl)-legionaminic acid; UDP-2,4-diacetamido-2,4,6-trideoxy-beta-L-idose; UDP-2,4-diacetamido-2,4,6-trideoxy-beta-L-gulose; 2,4-Diacetamido-2,4,6-trideoxy-beta-L-gulose; 5,7-Diacetamido-3,5,7,9-tetradeoxy-L-glycero-D-galacto-non-2-ulosonic acid; CMP-5,7-diacetamido-3,5,7,9-tetradeoxy-L-glycero-D-galacto-non-2-ulosonic acid; dTDP-3-acetamido-3,6-dideoxy-alpha-D-glucose; UDP-2-acetamido-2,6-dideoxy-beta-L-mannose; UDP-2-acetamido-2,6-dideoxy-beta-L-glucose; UDP-2-acetamido-2,6-dideoxy-alpha-D-galactose; UDP-2-acetamido-2,6-dideoxy-alpha-D-glucose; UDP-2,6-dideoxy-2-acetamidino-beta-L-galactose; UDP-4-amino-4,6-dideoxy-N-acetyl-beta-L-idosamine; GDP-N-formyl-alpha-D-perosamine; UDP-2-acetamido-4-amino-2,4,6-trideoxy-D-galactose; UDP-2-acetamido-2-deoxy-L-altruronic acid

Modules complete in this genome:
dTDP-L-Rha biosynthesis, Glc-1P => dTDP-L-Rha (M00793)
UDP-XylNAc biosynthesis, UDP-GlcNAc => UDP-XylNAc (M01005)

Related pathways:
Amino sugar and nucleotide sugar metabolism
